A KEGG organism pathway
Organism: Rickettsia prowazekii Breinl (Prokaryotes > Bacteria > Alphaproteobacteria > Rickettsia)
Genes are placed on KEGG's reference pathway by orthology. The organism may not use every step.

Reaction sequence 1 (genes listed for only part of it)
Step 1: Chorismate <=> 4-Hydroxybenzoate. Reaction R01302. No gene is listed for this step.
Step 2: 4-Hydroxybenzoate + all-trans-Polyprenyl diphosphate => 4-Hydroxy-3-polyprenylbenzoate. all-trans-Polyprenyl diphosphate + 4-Hydroxybenzoate <=> 4-Hydroxy-3-polyprenylbenzoate + Diphosphate (R05000, EC 2.5.1.39). Catalysed by 4-hydroxybenzoate polyprenyltransferase: H375_8460.
Step 3: 4-Hydroxy-3-polyprenylbenzoate => 2-Polyprenylphenol. 2-Polyprenylphenol + CO2 <=> 4-Hydroxy-3-polyprenylbenzoate (R04985, EC 4.1.1.98). Catalysed by 4-hydroxy-3-polyprenylbenzoate decarboxylase: H375_7030; flavin prenyltransferase: H375_730.
Step 4: 2-Polyprenylphenol => 2-Polyprenyl-6-hydroxyphenol. Reaction R08768. No gene is listed for this step.
Step 5: 2-Polyprenyl-6-hydroxyphenol => 2-Polyprenyl-6-methoxyphenol. 2-Polyprenyl-6-hydroxyphenol + S-Adenosyl-L-methionine <=> 2-Polyprenyl-6-methoxyphenol + S-Adenosyl-L-homocysteine (R08769, EC 2.1.1.222). Catalysed by 2-polyprenyl-6-hydroxyphenyl methylase / 3-demethylubiquinone-9 3-methyltransferase: H375_9110.
Step 6: 2-Polyprenyl-6-methoxyphenol => 2-Methoxy-6-all-trans-polyprenyl-1,4-benzoquinol. 2-Polyprenyl-6-methoxyphenol + Oxygen <=> 2-Methoxy-6-all-trans-polyprenyl-1,4-benzoquinol + H2O (R12658, EC 1.14.13.-). Catalysed by 2-octaprenyl-6-methoxyphenol hydroxylase: H375_540.
Step 7: 2-Methoxy-6-all-trans-polyprenyl-1,4-benzoquinol => 5-Methoxy-2-methyl-3-(all-trans-polyprenyl)benzene-1,4-diol. S-Adenosyl-L-methionine + 2-Methoxy-6-all-trans-polyprenyl-1,4-benzoquinol <=> S-Adenosyl-L-homocysteine + 5-Methoxy-2-methyl-3-(all-trans-polyprenyl)benzene-1,4-diol (R09737, EC 2.1.1.201). Catalysed by demethylmenaquinone methyltransferase / 2-methoxy-6-polyprenyl-1,4-benzoquinol methylase: H375_8520.
Step 8: 5-Methoxy-2-methyl-3-(all-trans-polyprenyl)benzene-1,4-diol => 3-Demethylubiquinol. 5-Methoxy-2-methyl-3-(all-trans-polyprenyl)benzene-1,4-diol + Reduced acceptor + Oxygen <=> 3-Demethylubiquinol + Acceptor + H2O (R12067, EC 1.14.99.60). Catalysed by 3-demethoxyubiquinol 3-hydroxylase: H375_4330.
Step 9: 3-Demethylubiquinol => Ubiquinol. S-Adenosyl-L-methionine + 3-Demethylubiquinol <=> S-Adenosyl-L-homocysteine + Ubiquinol (R12657, EC 2.1.1.64). Catalysed by 2-polyprenyl-6-hydroxyphenyl methylase / 3-demethylubiquinone-9 3-methyltransferase: H375_9110.

Further reactions
- Demethylmenaquinol => Menaquinol. Demethylmenaquinol + S-Adenosyl-L-methionine <=> Menaquinol + S-Adenosyl-L-homocysteine (R09736, EC 2.1.1.163). Catalysed by demethylmenaquinone methyltransferase / 2-methoxy-6-polyprenyl-1,4-benzoquinol methylase: H375_8520.
- Links 2-Polyprenyl-3-methyl-6-methoxy-1,4-benzoquinone and 2-Polyprenyl-3-methyl-5-hydroxy-6-methoxy-1,4-benzoquinone. 2-Polyprenyl-3-methyl-6-methoxy-1,4-benzoquinone + Reduced acceptor + Oxygen <=> 2-Polyprenyl-3-methyl-5-hydroxy-6-methoxy-1,4-benzoquinone + Acceptor + H2O (R08775, EC 1.14.13.-). Catalysed by 3-demethoxyubiquinol 3-hydroxylase: H375_4330.
- 2-Polyprenyl-6-methoxyphenol + Oxygen <=> 2-Polyprenyl-6-methoxy-1,4-benzoquinone + H2O (R08773, EC 1.14.13.-). Catalysed by 2-octaprenyl-6-methoxyphenol hydroxylase: H375_540.
- 2-Polyprenyl-6-methoxy-1,4-benzoquinone + S-Adenosyl-L-methionine <=> 2-Polyprenyl-3-methyl-6-methoxy-1,4-benzoquinone + S-Adenosyl-L-homocysteine (R08774). Catalysed by demethylmenaquinone methyltransferase / 2-methoxy-6-polyprenyl-1,4-benzoquinol methylase: H375_8520.

Name of this pathway: Ubiquinone and other terpenoid-quinone biosynthesis - Rickettsia prowazekii Breinl
KEGG pathway rpl00130
Class: Metabolism > Metabolism of cofactors and vitamins
